One subsystem of Aliivibrio_sp_A23_bc67_testmultiplegenomes (TheMEMOLab/SalmonMicrobialGenomeAtlas_SMGA), a genome-scale metabolic model of an organism or community that the file does not name: 23 reactions and 16 genes.
The model file names no subsystems; reactions are grouped by the subsystem or pathway that their identifiers have in BiGG, VMH, KEGG or MetaCyc, so a group may be only a fragment of its pathway.

1. 5 aminolevulinate hydro lyase adding 5 aminolevulinate and cyclizing porphobilinogen forming, EC 4.2.1.24
   2 5-Amino-4-oxopentanoate => 2 H2O + H+ + Porphobilinogen  (cytosol)
   Genes: Aliivibrio_sp._A23_bc67__testmultiplegenomes.RAST.CDS.190

2. porphobilinogen 4 2 carboxyethyl 3 carboxymethylpyrrol 2 ylmethyltransferase hydrolysing, EC 2.5.1.61, 4.3.1.8
   H2O + 4 Porphobilinogen => 4 Ammonium + Hydroxymethylbilane  (cytosol)
   Genes: Aliivibrio_sp._A23_bc67__testmultiplegenomes.RAST.CDS.178

3. Hydroxymethylbilane hydro lyasecyclizing, EC 4.2.1.75
   Hydroxymethylbilane <=> H2O + Uroporphyrinogen III  (cytosol)
   Genes: Aliivibrio_sp._A23_bc67__testmultiplegenomes.RAST.CDS.179

4. Uroporphyrinogen III carboxy lyase, EC 4.1.1.37
   4 H+ + Uroporphyrinogen III => 4 CO2 + Coproporphyrinogen III  (cytosol)
   Genes: Aliivibrio_sp._A23_bc67__testmultiplegenomes.RAST.CDS.411

5. Coproporphyrinogen oxygen oxidoreductasedecarboxylating, EC 1.3.3.3
   2 H+ + O2 + Coproporphyrinogen III => 2 H2O + 2 CO2 + Protoporphyrinogen IX  (cytosol)
   Genes: Aliivibrio_sp._A23_bc67__testmultiplegenomes.RAST.CDS.3061

6. coproporphyrinogen III S adenosyl L methionine oxidoreductasedecarboxylating, EC 1.3.98.3, 1.3.99.22
   2 S-Adenosyl-L-methionine + Coproporphyrinogen III => 2 CO2 + 2 L-Methionine + Protoporphyrinogen IX + 2 5'-Deoxyadenosine  (cytosol)
   Genes: Aliivibrio_sp._A23_bc67__testmultiplegenomes.RAST.CDS.165

7. ATP cobIalamin Co beta adenosyltransferase, EC 2.5.1.17
   ATP + Cob(I)alamin => Inorganic triphosphate + Adenosylcobalamin  (cytosol)
   Genes: Aliivibrio_sp._A23_bc67__testmultiplegenomes.RAST.CDS.3500 or (Aliivibrio_sp._A23_bc67__testmultiplegenomes.RAST.CDS.1045 or Aliivibrio_sp._A23_bc67__testmultiplegenomes.RAST.CDS.3610)

8. S 4 Amino 5 oxopentanoate 4 5 aminomutase, EC 5.4.3.8
   5-Amino-4-oxopentanoate <=> L-Glutamate 1-semialdehyde  (cytosol)
   Genes: Aliivibrio_sp._A23_bc67__testmultiplegenomes.RAST.CDS.664

9. S Adenosyl L methionine uroporphyrin III C methyltransferase, EC 4.99.1.4
   2 H+ + Siroheme <=> Fe2+ + Sirohydrochlorin  (cytosol)
   Genes: Aliivibrio_sp._A23_bc67__testmultiplegenomes.RAST.CDS.1322

10. protoheme ferro lyase protoporphyrin forming, EC 4.99.1.1
   Fe2+ + Protoporphyrin <=> 2 H+ + Protoheme  (cytosol)
   Genes: Aliivibrio_sp._A23_bc67__testmultiplegenomes.RAST.CDS.2227

11. S Adenosyl L methionine uroporphyrin III C methyltransferase, EC 1.3.1.76
   NAD+ + Dihydrosirohydrochlorin <=> 2 H+ + NADH + Sirohydrochlorin  (cytosol)
   Genes: Aliivibrio_sp._A23_bc67__testmultiplegenomes.RAST.CDS.1322

12. Nicotinate nucleotide dimethylbenzimidazole phospho D ribosyltransferase, EC 2.4.2.21
   Nicotinate D-ribonucleotide + 5,6-Dimethylbenzimidazole => H+ + Nicotinate + N1-(5-Phospho-alpha-D-ribosyl)-5,6-dimethylbenzimidazole  (cytosol)
   Genes: unknown gene

13. R04594, EC 3.1.3.73
   H2O + N1-(5-Phospho-alpha-D-ribosyl)-5,6-dimethylbenzimidazole => Phosphate + N1-(alpha-D-ribosyl)-5,6-dimethylbenzimidazole  (cytosol)
   Genes: unknown gene

14. R05223, EC 2.7.8.26
   N1-(alpha-D-ribosyl)-5,6-dimethylbenzimidazole + Adenosine-GDP-cobinamide => H+ + GMP + Adenosylcobalamin  (cytosol)
   Genes: unknown gene

15. Uroporphyrinogen I carboxy lyase, EC 4.1.1.37
   4 H+ + Uroporphyrinogen I(8-) => 4 CO2 + Coproporphyrinogen I  (cytosol)
   Genes: Aliivibrio_sp._A23_bc67__testmultiplegenomes.RAST.CDS.411

16. ATP cobIyrinic acid a c diamide Cobeta adenosyltransferase, EC 2.5.1.17
   ATP + H+ + Cob(I)yrinate a,c diamide => Inorganic triphosphate + Adenosyl cobyrinate diamide  (cytosol)
   Genes: Aliivibrio_sp._A23_bc67__testmultiplegenomes.RAST.CDS.3500 or (Aliivibrio_sp._A23_bc67__testmultiplegenomes.RAST.CDS.3610 or Aliivibrio_sp._A23_bc67__testmultiplegenomes.RAST.CDS.1045)

17. R05225, EC 6.3.5.10
   4 ATP + 4 H2O + 4 L-Glutamine + Adenosyl cobyrinate diamide => 4 H+ + 4 ADP + 4 Phosphate + 4 L-Glutamate + Adenosyl-cobyric acid  (cytosol)
   Genes: Aliivibrio_sp._A23_bc67__testmultiplegenomes.RAST.CDS.3374 or Aliivibrio_sp._A23_bc67__testmultiplegenomes.RAST.CDS.3373

18. adenosylcobyric acid R 1 aminopropan 2 yl phosphate ligase, EC 6.3.1.10
   ATP + Adenosyl-cobyric acid + D-1-Aminopropan-2-ol O-phosphate => H+ + ADP + Phosphate + Adenosyl cobinamide phosphate  (cytosol)
   Genes: Aliivibrio_sp._A23_bc67__testmultiplegenomes.RAST.CDS.671

19. R05222, EC 2.7.7.62
   GTP + Adenosyl cobinamide phosphate => H+ + Diphosphate + Adenosine-GDP-cobinamide  (cytosol)
   Genes: unknown gene

20. adenosylcobyric acid R 1 aminopropan 2 ol ligase ADP forming, EC 6.3.1.10
   ATP + Adenosyl-cobyric acid + 1-Aminopropan-2-ol => H+ + ADP + Phosphate + Adenosyl cobinamide  (cytosol)
   Genes: Aliivibrio_sp._A23_bc67__testmultiplegenomes.RAST.CDS.671

21. R05221, EC 2.7.1.156
   ATP + Adenosyl cobinamide => H+ + ADP + Adenosyl cobinamide phosphate  (cytosol)
   Genes: Aliivibrio_sp._A23_bc67__testmultiplegenomes.RAST.CDS.1846

22. R06558, EC 2.7.1.156
   GTP + Adenosyl cobinamide => H+ + GDP + Adenosyl cobinamide phosphate  (cytosol)
   Genes: Aliivibrio_sp._A23_bc67__testmultiplegenomes.RAST.CDS.1846

23. ATP cobinamide Cobeta adenosyltransferase, EC 2.5.1.17
   ATP + H+ + Cobinamide => Inorganic triphosphate + Adenosyl cobinamide  (cytosol)
   Genes: Aliivibrio_sp._A23_bc67__testmultiplegenomes.RAST.CDS.3500 or (Aliivibrio_sp._A23_bc67__testmultiplegenomes.RAST.CDS.3610 or Aliivibrio_sp._A23_bc67__testmultiplegenomes.RAST.CDS.1045)

Genes: Aliivibrio_sp._A23_bc67__testmultiplegenomes.RAST.CDS.190, Aliivibrio_sp._A23_bc67__testmultiplegenomes.RAST.CDS.178, Aliivibrio_sp._A23_bc67__testmultiplegenomes.RAST.CDS.2227, Aliivibrio_sp._A23_bc67__testmultiplegenomes.RAST.CDS.3500, Aliivibrio_sp._A23_bc67__testmultiplegenomes.RAST.CDS.1045, Aliivibrio_sp._A23_bc67__testmultiplegenomes.RAST.CDS.3610, Aliivibrio_sp._A23_bc67__testmultiplegenomes.RAST.CDS.664, Aliivibrio_sp._A23_bc67__testmultiplegenomes.RAST.CDS.1322, Aliivibrio_sp._A23_bc67__testmultiplegenomes.RAST.CDS.179, Aliivibrio_sp._A23_bc67__testmultiplegenomes.RAST.CDS.411, Aliivibrio_sp._A23_bc67__testmultiplegenomes.RAST.CDS.3061, Aliivibrio_sp._A23_bc67__testmultiplegenomes.RAST.CDS.1846, Aliivibrio_sp._A23_bc67__testmultiplegenomes.RAST.CDS.3374, Aliivibrio_sp._A23_bc67__testmultiplegenomes.RAST.CDS.3373, Aliivibrio_sp._A23_bc67__testmultiplegenomes.RAST.CDS.671, Aliivibrio_sp._A23_bc67__testmultiplegenomes.RAST.CDS.165

Subsystem: Porphyrin and chlorophyll metabolism